Generic genome-scale metabolic model of Homo sapiens (QuantitativeBiology/ai-hackathon-humangem): Acylglycerides metabolism
Organism: Homo sapiens
20 reactions and 37 genes.

- chylomicron => chylomicron remnant + 77243 TAG-chylomicron pool in the extracellular. lipoprotein lipase (chylomicron) (EC 3.1.1.34, 3.1.1.23), encoded by MGLL or ABHD12 or SDC1 or ABHD6 or LPL or GPIHBP1. PMID 3942763, 1279089, 5057882, 8728311, 16200213.
- H2O + TAG-chylomicron pool => 1,2-diacylglycerol-chylomicron pool + fatty acid-chylomicron pool in the extracellular. triacylglycerol acylhydrolase (EC 3.1.1.34), encoded by LPL. KEGG R02250.
- 1,2-diacylglycerol-chylomicron pool + H2O => 1-acylglycerol-chylomicron pool + fatty acid-chylomicron pool in the extracellular. 1,2-diacyl-sn-glycerol acylhydrolase (EC 3.1.1.3), encoded by PNPLA4 or LIPE or PNPLA3 or LIPG or AADAC or DAGLA or DAGLB or LIPC or CEL or PNLIP or PNPLA2 or LIPF or PNLIPRP1 or PNLIPRP3 or PNLIPRP2. PMID 11040182, 1379598, 11812220, 15224187. KEGG R02687.
- 1-acylglycerol-chylomicron pool + H2O => fatty acid-chylomicron pool + glycerol in the cytosol. 1-acylglycerol acylhydrolase (EC 3.1.1.23), encoded by MGLL or ABHD12 or ABHD6. PMID 2318975, 15272052, 8526865, 889853, 9341166. Rhea 34019; KEGG R01351.
- 1,2-diacylglycerol-LD-PI pool + H2O => 1-acylglycerol-LD-PI pool + H+ + fatty acid pool in the cytosol. 1,2-diacyl-sn-glycerol acylhydrolase (EC 3.1.1.3), encoded by PNPLA4 or LIPE or PNPLA3 or LIPG or AADAC or DAGLA or DAGLB or LIPC or CEL or PNLIP or PNPLA2 or LIPF or PNLIPRP1 or PNLIPRP3 or PNLIPRP2. PMID 11812220, 15224187. KEGG R02687.
- 1-acylglycerol-LD-PI pool + H2O => glycerol + H+ + fatty acid pool in the cytosol. 1-acylglycerol acylhydrolase (EC 3.1.1.23), encoded by MGLL or ABHD12 or ABHD6. PMID 15272052, 8526865, 889853, 9341166. Rhea 34019; KEGG R01351.
- 1,2-diacylglycerol-LD-PC pool + H2O => 1-acylglycerol-LD-PC pool + H+ + fatty acid pool in the cytosol. 1,2-diacyl-sn-glycerol acylhydrolase (EC 3.1.1.3), encoded by PNPLA4 or LIPE or PNPLA3 or LIPG or AADAC or DAGLA or DAGLB or LIPC or CEL or PNLIP or PNPLA2 or LIPF or PNLIPRP1 or PNLIPRP3 or PNLIPRP2. PMID 11812220, 15224187. KEGG R02687.
- 1-acylglycerol-LD-PC pool + H2O => glycerol + H+ + fatty acid pool in the cytosol. 1-acylglycerol acylhydrolase (EC 3.1.1.23), encoded by MGLL or ABHD12 or ABHD6. PMID 15272052, 8526865, 889853, 9341166. Rhea 34019; KEGG R01351.
- 1,2-diacylglycerol-LD-PE pool + H2O => 1-acylglycerol-LD-PE pool + H+ + fatty acid pool in the cytosol. 1,2-diacyl-sn-glycerol acylhydrolase (EC 3.1.1.3), encoded by PNPLA4 or LIPE or PNPLA3 or LIPG or AADAC or DAGLA or DAGLB or LIPC or CEL or PNLIP or PNPLA2 or LIPF or PNLIPRP1 or PNLIPRP3 or PNLIPRP2. PMID 11812220, 15224187. KEGG R02687.
- 1-acylglycerol-LD-PE pool + H2O => glycerol + H+ + fatty acid pool in the cytosol. 1-acylglycerol acylhydrolase (EC 3.1.1.23), encoded by MGLL or ABHD12 or ABHD6. PMID 15272052, 8526865, 889853, 9341166. Rhea 34019; KEGG R01351.
- 1,2-diacylglycerol-LD-PS pool + H2O => 1-acylglycerol-LD-PS pool + H+ + fatty acid pool in the cytosol. 1,2-diacyl-sn-glycerol acylhydrolase (EC 3.1.1.3), encoded by PNPLA4 or LIPE or PNPLA3 or LIPG or AADAC or DAGLA or DAGLB or LIPC or CEL or PNLIP or PNPLA2 or LIPF or PNLIPRP1 or PNLIPRP3 or PNLIPRP2. PMID 11812220, 15224187. KEGG R02687.
- 1-acylglycerol-LD-PS pool + H2O => glycerol + H+ + fatty acid pool in the cytosol. 1-acylglycerol acylhydrolase (EC 3.1.1.23), encoded by MGLL or ABHD12 or ABHD6. PMID 15272052, 8526865, 889853, 9341166. Rhea 34019; KEGG R01351.
- 1,2-diacylglycerol-LD-SM pool + H2O => 1-acylglycerol-LD-SM pool + H+ + fatty acid pool in the cytosol. 1,2-diacyl-sn-glycerol acylhydrolase (EC 3.1.1.3), encoded by PNPLA4 or LIPE or PNPLA3 or LIPG or AADAC or DAGLA or DAGLB or LIPC or CEL or PNLIP or PNPLA2 or LIPF or PNLIPRP1 or PNLIPRP3 or PNLIPRP2. PMID 11812220, 15224187. KEGG R02687.
- 1-acylglycerol-LD-SM pool + H2O => glycerol + H+ + fatty acid pool in the cytosol. 1-acylglycerol acylhydrolase (EC 3.1.1.23), encoded by MGLL or ABHD12 or ABHD6. PMID 15272052, 8526865, 889853, 9341166. Rhea 34019; KEGG R01351.
- DHAP + acyl-CoA pool => acylglycerone-phosphate + CoA in the cytosol. Acyl-CoA:glycerone-phosphate O-acyltransferase (EC 2.3.1.42), encoded by GNPAT. Rhea 17657; KEGG R01013.
- 1,2-diacylglycerol-LD-TAG pool + ATP => ADP + H+ + phosphatidate-LD-TAG pool in the cytosol. ATP:1,2-diacylglycerol 3-phosphotransferase (EC 2.7.1.107), encoded by DGKG or DGKA or DGKD or DGKH or DGKB or DGKQ or DGKZ or DGKE or DGKI or DGKK. Rhea 10272; KEGG R02240.
- 1,2-diacylglycerol-LD-TAG pool + acyl-CoA pool => CoA + TAG-LD pool in the cytosol. acyl-CoA:1,2-diacyl-sn-glycerol O-acyltransferase (EC 2.3.1.20, 2.3.1.22), encoded by DGAT2 or MOGAT3 or MOGAT1 or MOGAT2 or DGAT1. PMID 9789033. Rhea 10868; KEGG R02251.
- H2O + TAG-LD pool => 1,2-diacylglycerol-LD-TAG pool + H+ + fatty acid pool in the cytosol. triacylglycerol acylhydrolase (EC 3.1.1.3), encoded by PNPLA4 or LIPE or PNPLA3 or LIPG or AADAC or DAGLA or DAGLB or LIPC or CEL or PNLIP or PNPLA2 or LIPF or PNLIPRP1 or PNLIPRP3 or PNLIPRP2. PMID 11812220, 15224187. KEGG R02250.
- 1,2-diacylglycerol-LD-TAG pool + H2O => 1-acylglycerol-LD-TG1 pool + H+ + fatty acid pool in the cytosol. 1,2-diacyl-sn-glycerol acylhydrolase (EC 3.1.1.3), encoded by PNPLA4 or LIPE or PNPLA3 or LIPG or AADAC or DAGLA or DAGLB or LIPC or CEL or PNLIP or PNPLA2 or LIPF or PNLIPRP1 or PNLIPRP3 or PNLIPRP2. PMID 11812220, 15224187. KEGG R02687.
- 1-acylglycerol-LD-TG1 pool + H2O => glycerol + H+ + fatty acid pool in the cytosol. 1-acylglycerol acylhydrolase (EC 3.1.1.23), encoded by MGLL or ABHD12 or ABHD6. PMID 15272052, 8526865, 889853, 9341166. Rhea 34019; KEGG R01351.

Genes: MGLL, ABHD12, SDC1, ABHD6, LPL, GPIHBP1, PNPLA4, LIPE, PNPLA3, LIPG, AADAC, DAGLA, DAGLB, LIPC, CEL, PNLIP, PNPLA2, LIPF, PNLIPRP1, PNLIPRP3, PNLIPRP2, DGKG, DGKA, DGKD, DGKH, DGKB, DGKQ, DGKZ, DGKE, DGKI, DGKK, DGAT2, MOGAT3, MOGAT1, MOGAT2, DGAT1, GNPAT